One subsystem of Phenylobacterium-zucineum (paromita98/RECONSTRUCTION-OF-GENOME-SCALE-METABOLIC-MODEL), a genome-scale metabolic model of Phenylobacterium zucineum: 3 reactions and 1 gene.

reaction | equation | compartment | EC | gene rule | PMID
rxn04674 | S-Adenosyl-L-methionine + Demethylphylloquinone -> H+ + S-Adenosyl-homocysteine + Vitamin K1 | cytosol | 2.1.1.163 | NC_011144_1_3879271_3878531 | -
S-adenosylmethione:2-demthylmenaquinole methyltransferase (menaquinone 8) | S-Adenosyl-L-methionine + 2-Demethylmenaquinol 8 -> H+ + S-Adenosyl-homocysteine + Menaquinol 8 | cytosol | 2.1.1.163 | NC_011144_1_3879271_3878531 | -
RXN-9220 | S-Adenosyl-L-methionine + 2-[(2E,6E,10E,14E,18E)-3,7,11,15,19,23-hexamethyltetracosa-2,6,10,14,18,22-hexaen-1-yl]naphthalene-1,4-diol -> H+ + S-Adenosyl-homocysteine + Menaquinol6 | cytosol | 2.1.1.163 | NC_011144_1_3879271_3878531 | -

Subsystem: menaquinol-10 biosynthesis